One subsystem of Path2Models BMID000000140773, a genome-scale metabolic model of Rickettsia rhipicephali (strain 3-7-female6-CWPP): 8 reactions and 7 genes.
The model assigns no subsystems; reactions are grouped by the KEGG pathway of their KEGG reaction, so a group may be only a fragment of its pathway. Arrows are two-way because the pipeline did not curate directions.

1. isocitrate hydro-lyase (cis-aconitate-forming), EC 4.2.1.3
   H2O + cis-aconitate(3-) <-> isocitrate(3-)  (intracellular)
   Genes: MCC_07340

2. citrate hydro-lyase (cis-aconitate-forming), EC 4.2.1.3, 4.2.1.4
   H2O + cis-aconitate(3-) <-> citrate  (intracellular)
   Genes: MCC_07340

3. acetyl-CoA:oxaloacetate C-acetyltransferase (thioester-hydrolysing), EC 2.3.3.1, 2.3.3.3, 4.1.3.7
   H2O + acetyl-CoA(4-) + oxaloacetate <-> H(+) + CoA + citrate  (intracellular)
   Genes: MCC_00125

4. (S)-malate:NAD+ oxidoreductase, EC 1.1.1.299, 1.1.1.37, 1.1.1.38
   H(+) + NADH(2-) + oxaloacetate <-> NAD(+) + (S)-malate  (intracellular)
   Genes: MCC_03470

5. L-Glutamate:ammonia ligase (ADP-forming), EC 6.3.1.2
   H(+) + L-glutamine zwitterion + ADP + phosphate <-> NH4(+) + ATP + L-glutamate  (intracellular)
   Genes: MCC_04315

6. Propanoyl-CoA:carbon-dioxide ligase (ADP-forming), EC 6.4.1.3
   H(+) + (S)-methylmalonyl-CoA(5-) + ADP + phosphate <-> ATP + bicarbonate + propionyl-CoA(4-)  (intracellular)
   Genes: MCC_05915 or MCC_05920

7. 5,10-Methylenetetrahydrofolate:glycine hydroxymethyltransferase, EC 2.1.2.1
   (6R)-5,10-methylenetetrahydrofolate + H2O + glycine <-> L-serine + (6S)-5,6,7,8-tetrahydrofolate  (intracellular)
   Genes: MCC_06910

8. L-Serine:glyoxylate aminotransferase, EC 2.6.1.45
   L-serine + glyoxylate <-> glycine + 3-hydroxypyruvate  (intracellular)
   Genes: MCC_06910

Genes: MCC_07340, MCC_00125, MCC_03470, MCC_04315, MCC_06910, MCC_05915, MCC_05920

Subsystem: Glyoxylate and dicarboxylate metabolism